One subsystem of Model Exported from COBRA Toolbox (hongzhonglu/yeast_GEM_multi_omics_analysis), a genome-scale metabolic model of Saccharomyces cerevisiae S288C: 12 reactions and 55 genes.

- ADP + 3 H+ + phosphate → ATP + 2 H+ + H2O in the cytoplasm. ATP synthase, encoded by ATP8 and ATP6 and OLI1 and ATP1 and ATP3 and ATP16 and ATP5 and ATP17 and ATP2 and ATP7 and ATP14 and ATP18 and ATP4 and ATP15 and TIM11 and ATP20 and ATP19.
- diphosphate + H2O → H+ + 2 phosphate in the cytoplasm. inorganic diphosphatase, encoded by IPP1.
- diphosphate + H2O → H+ + 2 phosphate in the cytoplasm. inorganic diphosphatase, encoded by PPA2.
- H+ + NADH + ubiquinone-6 → NAD + ubiquinol-6 in the cytoplasm. NADH dehydrogenase, cytosolic/mitochondrial, encoded by NDE2 or NDE1.
- H+ + NADH + ubiquinone-6 → NAD + ubiquinol-6 in the cytoplasm. NADH:ubiquinone oxidoreductase, encoded by NDI1.
- 2 ATP + H2O → 2 ADP + H+ + polyphosphate in the cytoplasm. polyphosphate polymerase, c, encoded by VTC4. Volatile esters and polyphosphate curation (PR #337)
- H2O + polyphosphate ⇌ H+ + 2 phosphate in the cytoplasm. polyphosphate phosphohydrolase, v, encoded by PPX1 or PPN1. Volatile esters and polyphosphate curation (PR #337)
- H2O + polyphosphate ⇌ H+ + 2 phosphate in the cytoplasm. polyphosphate phosphohydrolase, m, encoded by PPX1 or PPN1. Volatile esters and polyphosphate curation (PR #337)
- H2O + polyphosphate ⇌ H+ + 2 phosphate in the cytoplasm. polyphosphate phosphohydrolase, n, encoded by PPX1 or PPN1. Volatile esters and polyphosphate curation (PR #337)
- ferrocytochrome c + 1.266 H+ + 0.25 oxygen → ferricytochrome c + 0.633 H+ + 0.5 H2O in the cytoplasm. ferrocytochrome-c:oxygen oxidoreductase, encoded by (COX1 and COX2 and COX3 and COX9 and CYC7 and COX4 and COX13 and COX6 and COX5B and COX12 and COX8 and COX7) or (COX1 and COX2 and COX3 and COX9 and CYC7 and COX4 and COX13 and COX6 and COX12 and COX8 and COX7 and COX5A) or (COX1 and COX2 and COX3 and COX9 and COX4 and COX13 and COX6 and COX5B and CYC1 and COX12 and COX8 and COX7) or (COX1 and COX2 and COX3 and COX9 and COX4 and COX13 and COX6 and CYC1 and COX12 and COX8 and COX7 and COX5A) or (COX1 and COX2 and COX3 and COX9 and COX23 and COX20 and COX18 and COX16 and COX11 and COX19). MetaNetX ID curated (PR #220)
- 2 ferricytochrome c + 1.266 H+ + ubiquinol-6 → 2 ferrocytochrome c + 2.532 H+ + ubiquinone-6 in the cytoplasm. ubiquinol:ferricytochrome c reductase, encoded by (COB and COR1 and QCR7 and RIP1 and CYC7 and QCR6 and QCR9 and QCR10 and QCR8 and CYT1 and QCR2) or (COB and COR1 and QCR7 and RIP1 and QCR6 and QCR9 and QCR10 and QCR8 and CYC1 and CYT1 and QCR2).
- 2 ferricytochrome c + 2 thiosulfate ⇌ 2 ferrocytochrome c + tetrathionate in the cytoplasm. thiosulfate:ferricytochrome-c oxidoreductase, no gene assigned. added after the Biolog update (PR #149); R00029;tetrathionate_S Source | MetaNetX ID curated (PR #220) | KEGG ID curated (PR #220) | model.S(2597,3743) curated (PR #222) | model.S(2598,3743) curated (PR #222)

Subsystem: Oxidative phosphorylation